Fatty acid biosynthesis in Streptococcus agalactiae MRI Z1 200
Subsystem of AGORA2 Streptococcus agalactiae MRI Z1 200, a genome-scale metabolic model of Streptococcus agalactiae MRI Z1 200, version 2.01. It holds 3 reactions and 1 gene.

- 3-Hydroxy-OPC4-CoA + Nicotinamide adenine dinucleotide <-> 3-Oxo-OPC4-CoA + proton + Nicotinamide adenine dinucleotide - reduced in the cytosol. 3-Hydroxy-OPC4-CoA :NAD+ Oxidoreductase, encoded by SAG0113_RS0108905.
- 3-Hydroxy-OPC6-CoA + Nicotinamide adenine dinucleotide <-> 3-Oxo-OPC6-CoA + proton + Nicotinamide adenine dinucleotide - reduced in the cytosol. 3-Hydroxy-OPC6-CoA:NAD+ Oxidoreductase, encoded by SAG0113_RS0108905.
- 3-Hydroxy-OPC8-CoA + Nicotinamide adenine dinucleotide <-> 3-Oxo-OPC8-CoA + proton + Nicotinamide adenine dinucleotide - reduced in the cytosol. 3-Hydroxy-OPC8-CoA:NAD+ Oxidoreductase, encoded by SAG0113_RS0108905.